Lysine biosynthesis in an organism or community that the file does not name
Subsystem of BOFsensitivity_Yl (jdtibochab/sensitivityAnalysis), a genome-scale metabolic model of an organism or community that the file does not name. It holds 13 reactions and 10 genes.

1. dihydrodipicolinate synthase (DHDPS)
   L-Aspartate 4-semialdehyde + Pyruvate → 2,3-Dihydrodipicolinate + H+ + 2 H2O  (cytosol)
   Genes: maker_Scaffold_672-snap-gene-0.12

2. dihydrodipicolinate reductase (DHPR), EC 1.5.1.34
   2,3-Dihydrodipicolinate + H+ + Nicotinamide adenine dinucleotide phosphate - reduced → Nicotinamide adenine dinucleotide phosphate + 2,3,4,5-Tetrahydrodipicolinate  (cytosol)
   Genes: maker_Scaffold_3-augustus-gene-0.186

3. LL-diaminopimelate aminotransferase (DAPAT)
   L-Glutamate + H+ + H2O + 2,3,4,5-Tetrahydrodipicolinate ⇌ LL-2,6-Diaminoheptanedioate + 2-Oxoglutarate  (cytosol)
   Genes: maker_Scaffold_2104-augustus-gene-0.15

4. diaminopimelate epimerase (DAPEP)
   LL-2,6-Diaminoheptanedioate ⇌ meso-2,6-Diaminoheptanedioate  (cytosol)
   Genes: maker_Scaffold_1307-augustus-gene-0.9

5. diaminopimelate decarboxylase (DAPDC), EC 4.1.1.20
   meso-2,6-Diaminoheptanedioate + H+ → CO2 + L-Lysine  (cytosol)
   Genes: augustus_masked_Scaffold_522-abinit-gene-0.1

6. N6-(L-1,3-Dicarboxypropyl)-L-lysine:NAD+ oxidoreductase (L-lysine-forming) (dlnoCv)
   H2O + Nicotinamide adenine dinucleotide + sacchar ⇌ 2-Oxoglutarate + H+ + L-Lysine + Nicotinamide adenine dinucleotide - reduced  (cytosol)
   Genes: maker_Scaffold_214-augustus-gene-0.276

7. L-2-aminoadipate:2-oxoglutarate aminotransferase (aoaCv)
   L-Glutamate + 2oxad ⇌ 2-Oxoglutarate + 2amad-L  (cytosol)
   Genes: (maker_Scaffold_1015-augustus-gene-0.42) or (maker_Scaffold_417-snap-gene-0.74)

8. lysine---tRNA ligase (LYSTL)
   ATP + L-Lysine + tRNA(Lys) → AMP + H+ + L-Lysine-tRNA (Lys) + Diphosphate  (mitochondrion)

9. N6-(L-1,3-Dicarboxypropyl)-L-lysine:NADP+ oxidoreductase (dlnpoCv)
   L-Glutamate + H+ + Nicotinamide adenine dinucleotide phosphate - reduced + 2am6sa ⇌ H2O + Nicotinamide adenine dinucleotide phosphate + sacchar  (cytosol)
   Genes: maker_Scaffold_214-augustus-gene-0.276

10. homocitrate synthase (hcsCv)
   Acetyl-CoA + H2O + 2-Oxoglutarate → Coenzyme A + H+ + hmcit-L  (mitochondrion)

11. (R)-2-hydroxybutane-1,2,4-tricarboxylate hydro-lyase (2hblCv)
   hmcit-L ⇌ H2O + hcaco  (mitochondrion)
   Genes: maker_Scaffold_571-snap-gene-0.88

12. Homoisocitrate hydro-lyase (hihlCv)
   H2O + hcaco ⇌ hisocit  (mitochondrion)
   Genes: maker_Scaffold_571-snap-gene-0.88

13. homoisocitrate:NAD+ oxidoreductase (decarboxylating) (hiordCv)
   Nicotinamide adenine dinucleotide + hisocit → CO2 + Nicotinamide adenine dinucleotide - reduced + 2oxad  (mitochondrion)
   Genes: maker_Scaffold_395-augustus-gene-0.52